Organism: Homo sapiens
Category: Metabolic

Description:
A triglyceride (TG, triacylglycerol, TAG, or triacylglyceride) is an ester derived from glycerol and three fatty acids. Triglycerides are the main constituents of body fat in humans and other animals, as well as vegetable fat. They are also present in the blood to enable the bidirectional transference of adipose fat and blood glucose from the liver, and are a major component of human skin oils. (Wikipedia) De novo biosynthesis of triglycerides is also known as the phosphatidic acid pathway, and it is mainly associated with the liver and adipose tissue. All membrane-localized enzymes are coloured dark green in the image. First, dihydroxyacetone phosphate (or glycerone phosphate) from glycolysis is used by the cytosolic enzyme glycerol-3-phosphate dehydrogenase [NAD(+)] to synthesize sn-glycerol 3-phosphate. Second, the mitochondrial outer membrane enzyme glycerol-3-phosphate acyltransferase esterifies an acyl-group to the sn-1 position of sn-glycerol 3-phosphate to form 1-acyl-sn-glycerol 3-phosphate (lysophosphatidic acid or LPA). The next three steps are localized to the endoplasmic reticulum membrane. The enzyme 1-acyl-sn-glycerol-3-phosphate acyltransferase converts LPA into phosphatidic acid (1,2-diacyl-sn-glycerol 3-phosphate) by esterifying an acyl-group to the sn-2 position of the glycerol backbone. Next, magnesium-dependent phosphatidate phosphatase catalyzes the conversion of phosphatidic acid into diacylglycerol. Last, the enzyme diacylglycerol O-acyltransferase synthesizes triacylglycerol from diacylglycerol and a fatty acyl-CoA.

Proteins:
Glycerol-3-phosphate acyltransferase 1, mitochondrial (GPAM, Q9HCL2); Glycerol-3-phosphate dehydrogenase [NAD(+)], cytoplasmic (GPD1, P21695); 1-acyl-sn-glycerol-3-phosphate acyltransferase alpha (AGPAT1, Q99943); Diacylglycerol O-acyltransferase 1 (DGAT1, O75907); Phosphatidate phosphatase LPIN1 (LPIN1, Q14693)

Metabolites:
Coenzyme A; DG(22:0/i-21:0/0:0); Dihydroxyacetone phosphate; Docosanoyl-CoA; Glycerol 3-phosphate; Heneicosanoyl-CoA; Hydrogen Ion; Isoheneicosanoyl-CoA; LPA(22:0/0:0); NAD; NADH; PA(22:0/i-21:0); Phosphate; TG(22:0/i-21:0/21:0); Water

Reactions and transport:
1. NADH + Dihydroxyacetone phosphate + Hydrogen Ion => NAD + Glycerol 3-phosphate; catalysed by Glycerol-3-phosphate dehydrogenase [NAD(+)], cytoplasmic (GPD1)
2. Docosanoyl-CoA + Glycerol 3-phosphate => Coenzyme A + LPA(22:0/0:0); catalysed by Glycerol-3-phosphate acyltransferase 1, mitochondrial (GPAM)
3. Isoheneicosanoyl-CoA + LPA(22:0/0:0) => Coenzyme A + PA(22:0/i-21:0); catalysed by 1-acyl-sn-glycerol-3-phosphate acyltransferase alpha (AGPAT1)
4. Water + PA(22:0/i-21:0) => DG(22:0/i-21:0/0:0) + Phosphate; catalysed by Phosphatidate phosphatase LPIN1 (LPIN1)
5. Heneicosanoyl-CoA + DG(22:0/i-21:0/0:0) => Coenzyme A + TG(22:0/i-21:0/21:0); catalysed by Diacylglycerol O-acyltransferase 1 (DGAT1)

Linked pathways:
Glycolysis via Dihydroxyacetone phosphate

References:
PMID 18238778, PMID 21873652, PMID 16214399, PMID 8944226, PMID 24549054, PMID 7772607, PMID 14702039, PMID 17974005

Pathway: De Novo Triacylglycerol Biosynthesis TG(22:0/i-21:0/21:0) (SMP0036750, PW037652)